One subsystem of myb71 (jotech/gapseq), a genome-scale metabolic model of an organism or community that the file does not name: 3 reactions and 3 genes.

- Glucose-1-phosphate + TTP <-> PPi + dTDPglucose in the cytosol. dTTP:alpha-D-glucose-1-phosphate thymidylyltransferase (EC 2.7.7.24), encoded by MYb71_1_589. KEGG R02328; MetaNetX MNXR99846.
- dTDPglucose -> H2O + dTDP-4-oxo-6-deoxy-D-glucose in the cytosol. dTDPglucose 4,6-hydro-lyase (EC 4.2.1.46), encoded by MYb71_1_587. KEGG R06513; MetaNetX MNXR104761.
- L-Glutamate + dTDP-3-oxo-6-deoxy-D-glucose <-> 2-Oxoglutarate + dTDP-3-amino-3,6-dideoxy-D-glucose in the cytosol. dTDP-3-amino-3,6-dideoxy-alpha-D-glucopyranose:2-oxoglutarate aminotransferase (EC 2.6.1.89), encoded by MYb71_1_1922. KEGG R06423; MetaNetX MNXR110239.

Genes: MYb71_1_589, MYb71_1_587, MYb71_1_1922

Subsystem: dTDP-3-acetamido-3,6-dideoxy-alpha-D-glucose biosynthesis